Lipid Metabolism in an organism or community that the file does not name
Subsystem of P2_E7 (Mvgnu/glyclact), a genome-scale metabolic model of an organism or community that the file does not name. It holds 12 reactions and 5 genes.
The model file names no subsystems; reactions are grouped by the subsystem or pathway that their identifiers have in BiGG, VMH, KEGG or MetaCyc, so a group may be only a fragment of its pathway.

reaction | equation | compartment | EC | gene rule | PMID
3M2OPLOXRD: 3-Methyl-2-oxopentanoate:lipoamide oxidoreductase(decarboxylating and acceptor-2-methylpropanoylating) | (S)-3-Methyl-2-oxopentanoate + H+ + Lipoamide => S-(2-Methylbutanoyl)-dihydrolipoamide + CO2 | cytosol | 1.2.4.4 | - | -
BKDC1: S-2-methylbutanoyl-CoA enzyme N6-dihydrolipoyllysine | S-(2-Methylbutanoyl)-dihydrolipoamide + CoA <=> 2-Methylbutanoyl-CoA + Dihydrolipoamide | cytosol | - | HLNFMLOO_01622 | -
AT_MBD2: 2-methylpropanoyl-CoA enzyme N6-dihydrolipoyllysine | Dihydrolipoamide + Isobutyryl-CoA <=> S-(2-Methylpropanoyl)-dihydrolipoamide + CoA + H+ | cytosol | - | HLNFMLOO_01622 | -
BKDC | S-(2-Methylpropanoyl)-dihydrolipoamide + CoA + H+ <=> Dihydrolipoamide + Isobutyryl-CoA | cytosol | - | - | -
ALKP_1: Alkaline phosphatase | Dihydroxyacetone phosphate + H2O => Dihydroxyacetone + Phosphate | cytosol | - | HLNFMLOO_03365 | -
GPDDA1_1: Glycerophosphodiester phosphodiesterase (Glycerophosphocholine) | Sn-Glycero-3-phosphocholine + H2O => Choline + Glycerol 3-phosphate + H+ | extracellular space | - | HLNFMLOO_03648 | -
GPDDA2_1: Glycerophosphodiester phosphodiesterase (Glycerophosphoethanolamine) | Glycerophosphoglycerol + H2O => Glycerol 3-phosphate + Glycerol + H+ | extracellular space | - | HLNFMLOO_03648 | -
GPDDA3_1: Glycerophosphodiester phosphodiesterase (Glycerophosphoserine) | Glycerophosphoserine + H2O => Glycerol 3-phosphate + H+ + L-Serine | extracellular space | - | HLNFMLOO_03648 | -
GPDDA4_1: Glycerophosphodiester phosphodiesterase (Glycerophosphoglycerol) | Glycerophosphoglycerol [extracellular space] + H2O [cytosol] => Glycerol 3-phosphate [cytosol] + Glycerol [cytosol] + H+ [cytosol] | several | - | HLNFMLOO_03648 | -
GLYK1: Glycerol kinase (reversible) | ATP + Glycerol => ADP + Glycerol 3-phosphate + H+ | cytosol | - | HLNFMLOO_01977 | -
NADDPp_1: NAD diphosphatase, peroxisomal | H2O + NAD+ <=> AMP + NMN + 2 H+ | cytosol | - | HLNFMLOO_04689 | -
Boundary reactions, extracellular space, both ways: D-Glucarate.